Fluorobenzoate degradation in Escherichia coli KTE155
Subsystem of AGORA2 Escherichia coli KTE155, a genome-scale metabolic model of Escherichia coli KTE155, version 2.01. It holds 3 reactions and 1 gene.

1. 3-fluorocyclohexadiene-cis,cis-1,2-diol-1-carboxylate:NAD+oxidoreductase (decarboxylating)
   3-Fluorocyclohexadiene-cis,cis-1,2-diol-1-carboxylate + Nicotinamide adenine dinucleotide -> 3-Fluorocatechol + Carbon dioxide + Nicotinamide adenine dinucleotide - reduced  (cytosol)
   Genes: WP_000347651.1

2. 4-fluorocyclohexadiene-cis,cis-1,2-diol-1-carboxylate:NAD+oxidoreductase (decarboxylating)
   4-Fluorocyclohexadiene-cis,cis-1,2-diol-1-carboxylate + Nicotinamide adenine dinucleotide <-> 4-Fluorocatechol + Carbon dioxide + Nicotinamide adenine dinucleotide - reduced  (cytosol)
   Genes: WP_000347651.1

3. 5-Fluorocyclohexadiene-cis,cis-1,2-diol-1-carboxylate:NAD+oxidoreductase (decarboxylating)
   5-Fluorocyclohexadiene-cis,cis-1,2-diol-1-carboxylate + Nicotinamide adenine dinucleotide <-> 4-Fluorocatechol + Carbon dioxide + Nicotinamide adenine dinucleotide - reduced  (cytosol)
   Genes: WP_000347651.1